# Naphthalene degradation - Escherichia coli O111:H- 11128 (EHEC)
KEGG pathway eoi00626
Organism: Escherichia coli O111:H- 11128 (EHEC) (Prokaryotes > Bacteria > Enterobacteria > Escherichia)
Derived from the reference map by orthology, which does not show that the pathway is active here.
Class: Metabolism > Xenobiotics biodegradation and metabolism

Reactions:
* 1-Hydroxymethylnaphthalene => 1-Naphthaldehyde. 1-Hydroxymethylnaphthalene + NAD+ <=> 1-Naphthaldehyde + NADH + H+ (R06917, EC 1.1.1.1). Catalysed by alcohol dehydrogenase: ECO111_4725; S-(hydroxymethyl)glutathione dehydrogenase / alcohol dehydrogenase: frmA (ECO111_0392); acetaldehyde dehydrogenase / alcohol dehydrogenase: adhE (ECO111_1568); alcohol dehydrogenase, propanol-preferring: adhP (ECO111_1868); alcohol dehydrogenase: yiaY (ECO111_4409), ECO111_4725.
* (2-Naphthyl)methanol => 2-Naphthaldehyde. (2-Naphthyl)methanol + NAD+ <=> 2-Naphthaldehyde + NADH + H+ (R06927, EC 1.1.1.1). Catalysed by alcohol dehydrogenase: ECO111_4725; S-(hydroxymethyl)glutathione dehydrogenase / alcohol dehydrogenase: frmA; acetaldehyde dehydrogenase / alcohol dehydrogenase: adhE; alcohol dehydrogenase, propanol-preferring: adhP; alcohol dehydrogenase: yiaY, ECO111_4725.
